SRR9274896.asm1 (Gibbons-Lab/2021_microbiome_course_data): Polyprenyl Metabolism
Organism: an organism or community that the file does not name
8 reactions and 4 genes.
The model file names no subsystems; reactions are grouped by the subsystem or pathway that their identifiers have in BiGG, VMH, KEGG or MetaCyc, so a group may be only a fragment of its pathway.

1. HMEDS
   2-C-methyl-D-erythritol 2,4-cyclodiphosphate + 2 Reduced ferredoxin → 2 Oxidized ferredoxin + H2O + Hmbpp c  (cytosol)
   Genes: k141_1310_5

2. HMEDR
   2 H+ + Hmbpp c + NADH → H2O + Isopentenyl diphosphate + NAD+  (cytosol)
   Genes: k141_896_2

3. DCPDPS
   Farnesyl diphosphate + 7 Isopentenyl diphosphate → (E,E,E,E,E,E,E,Z,Z) Decaprenyl diphosphate + 7 Diphosphate  (cytosol)
   MetaNetX MNXR97190

4. UDPDPS2
   (E,E,E,E,E,E,E,Z,Z) Decaprenyl diphosphate + Isopentenyl diphosphate + H+ → Diphosphate + Undecaprenyl diphosphate  (cytosol)
   Genes: k141_930_2
   MetaNetX MNXR105053

5. Decaprenyl synthase (DPPS), EC 2.5.1.91
   Farnesyl diphosphate + 7 Isopentenyl diphosphate → All trans Decaprenyl diphosphate + 7 Diphosphate  (cytosol)
   Genes: k141_624_6 or k141_930_2
   Rhea 27802, 27803; KEGG R09249; MetaNetX MNXR97778

6. Undecaprenyl-diphosphate synthase (UDPDPS)
   All trans Decaprenyl diphosphate + Isopentenyl diphosphate + H+ → Diphosphate + Undecaprenyl diphosphate  (cytosol)
   Genes: k141_930_2
   MetaNetX MNXR105052

7. IPDPUDCT
   Geranylgeranyl diphosphate + 7 Isopentenyl diphosphate + H+ → 7 Diphosphate + Undecaprenyl diphosphate  (cytosol)
   Genes: k141_930_2

8. 2C-methyl-D-erythritol 2,4 cyclodiphosphate dehydratase (MECDPDH)
   2-C-methyl-D-erythritol 2,4-cyclodiphosphate + H+ → 1-hydroxy-2-methyl-2-(E)-butenyl 4-diphosphate + H2O  (cytosol)
   Genes: k141_1310_5
   MetaNetX MNXR101447

Genes: k141_624_6, k141_930_2, k141_896_2, k141_1310_5